Exchange and demand reactions in secondary endosymbiont of Ctenarytaina eucalypti
Subsystem of EMBL GEMs secondary endosymbiont of Ctenarytaina eucalypti, a genome-scale metabolic model of secondary endosymbiont of Ctenarytaina eucalypti. It holds 97 reactions.

Boundary reactions, extracellular space, both ways: D-Glucose; H2O; H+; 2-Phosphoglycolate; L-Leucine; 4-Aminobenzoate; Chloride; L-alanine-D-glutamate-meso-2,6-diaminoheptanedioate-D-alanine; Acetaldehyde; Phosphate; Adenosine; Ammonium; 2-Oxoglutarate; L-Malate; D-Alanyl-D-alanine; L-Asparagine; D-Alanine; L-Glutamine; L-Serine; L-Threonine; L-Arginine; N-Acetyl-D-glucosamine(anhydrous)N-Acetylmuramic acid; Fe3+; L-Lysine; L-Aspartate; L-Phenylalanine; Potassium; Beta-Alanine; Benzoate; Calcium; Chorismate; N,N'-diacetylchitobiose; L-Citrulline; Magnesium; Mn2+; Co2+; Zinc; Succinate; Cold adapted KDO(2)-lipid (A); CO2; Coenzyme A; Cu2+; O2; Cytidine; Deoxyadenosine; Deoxycytidine; Deoxyuridine; Phosphoethanolamine KDO(2)-lipid (A); Ethanolamine; Fe2+; Enterochelin; Fe-enterobactin; D-Fructose; Fumarate; Sn-Glycero-3-phosphoethanolamine; D-Galactose; Galactitol; D-Glucosamine; Glycerol 3-phosphate; Glycolate; 4-Amino-4-deoxy-L-arabinose modified core oligosaccharide lipid A (G. metallireducens, variant 1); Hydrogen sulfide; Protoheme; L-Histidine; L-Isoleucine; Myo-Inositol; KDO(2)-lipid IV(A); Lactose; KDO(2)-lipid (A); D-Mannose 6-phosphate; D-Mannose; L-Methionine; Undecaprenyl-diphospho-N-acetylmuramoyl-(N-acetylglucosamine)-L-ala-D-glu-meso-2,6-diaminopimeloyl-D-ala-D-ala; Nicotinate; NMN; Nitrite; N Ribosylnicotinamide C11H15N2O5; Nitrate; Uridine; L-Prolinylglycine; Sulfate; L-Tyrosine; L-Valine; Salmochelin-S4-Fe-III; Salmochelin-S4; Sulfur; D-tartrate; Thiamin; Thymidine; Thymine; Thiosulfate; Trithionate; Xanthosine.
Boundary reactions, cytosol, leaves the system: 2-Octaprenyl-6-hydroxyphenol; 5'-deoxyribose; Lipoate (protein bound); Siroheme.